One subsystem of Path2Models BMID000000142152, a genome-scale metabolic model of Helicobacter pylori (strain F30): 2 reactions and 1 gene.
The model assigns no subsystems; reactions are grouped by the KEGG pathway of their KEGG reaction, so a group may be only a fragment of its pathway. Arrows are two-way because the pipeline did not curate directions.

1. L-Phenylalanine:2-oxoglutarate aminotransferase, EC 2.6.1.1, 2.6.1.24, 2.6.1.42, 2.6.1.5, 2.6.1.57, 2.6.1.58, 2.6.1.60, 2.6.1.7, 2.6.1.9
   2-oxoglutarate + L-phenylalanine ⇌ keto-phenylpyruvate + L-glutamate  (intracellular)
   Genes: HPF30_0659
   KEGG R00694

2. L-phenylalanine:pyruvate aminotransferase, EC 2.6.1.58
   pyruvate + L-phenylalanine ⇌ keto-phenylpyruvate + L-alanine zwitterion  (intracellular)
   Genes: HPF30_0659
   KEGG R00692

Subsystem: Tropane, piperidine and pyridine alkaloid biosynthesis